Cardiolipin Biosynthesis CL(10:0/14:0/i-16:0/i-16:0) (SMP0177720)

Organism: Homo sapiens
Category: Metabolic

Summary
Cardiolipin (CL) is an important component of the inner mitochondrial membrane where it constitutes about 20% of the total lipid composition. It is essential for the optimal function of numerous enzymes that are involved in mitochondrial energy metabolism (Wikipedia). Cardiolipin biosynthesis occurs mainly in the mitochondria, but there also exists an alternative synthesis route for CDP-diacylglycerol that takes place in the endoplasmic reticulum. This second route may supplement this pathway. All membrane-localized enzymes are coloured dark green in the image. First, dihydroxyacetone phosphate (or glycerone phosphate) from glycolysis is used by the cytosolic enzyme glycerol-3-phosphate dehydrogenase [NAD(+)] to synthesize sn-glycerol 3-phosphate. Second, the mitochondrial outer membrane enzyme glycerol-3-phosphate acyltransferase esterifies an acyl-group to the sn-1 position of sn-glycerol 3-phosphate to form 1-acyl-sn-glycerol 3-phosphate (lysophosphatidic acid or LPA). Third, the enzyme 1-acyl-sn-glycerol-3-phosphate acyltransferase converts LPA into phosphatidic acid (PA or 1,2-diacyl-sn-glycerol 3-phosphate) by esterifying an acyl-group to the sn-2 position of the glycerol backbone. PA is then transferred to the inner mitochondrial membrane to continue cardiolipin synthesis. Fourth, magnesium-dependent phosphatidate cytidylyltransferase catalyzes the conversion of PA into CDP-diacylglycerol. Fifth, CDP-diacylglycerol--glycerol-3-phosphate 3-phosphatidyltransferase synthesizes phosphatidylglycerophosphate (PGP). Sixth, phosphatidylglycerophosphatase and protein-tyrosine phosphatase dephosphorylates PGP to form phosphatidylglycerol (PG). Last, cardiolipin synthase catalyzes the synthesis of cardiolipin by transferring a phosphatidyl group from a second CDP-diacylglycerol to PG. It requires a divalent metal cation cofactor.

Reactions among these elements
1. Dihydroxyacetone phosphate + NADH => Glycerol 3-phosphate + NAD; enzyme: Glycerol-3-phosphate dehydrogenase [NAD(+)], cytoplasmic (GPD1)
2. Decanoyl-CoA + Glycerol 3-phosphate => Coenzyme A + LysoPA(10:0/0:0); enzyme: Glycerol-3-phosphate acyltransferase (GPAM), glycerol-3-phosphate acyltransferase
3. LysoPA(10:0/0:0) + Tetradecanoyl-CoA  => Coenzyme A + PA(10:0/14:0); enzyme: 1-Acyl-sn-glycerol-3-phosphate acyltransferase epsilon

Proteins
Glycerol-3-phosphate dehydrogenase [NAD(+)], cytoplasmic (GPD1, P21695); 1-Acyl-sn-glycerol-3-phosphate acyltransferase epsilon (AGPAT5, Q9NUQ2); Phosphatidate cytidylyltransferase 2 (CDS2, O95674); CDP-diacylglycerol--glycerol-3-phosphate 3-phosphatidyltransferase, mitochondrial (PGS1, Q32NB8); Phosphatidylglycerophosphatase and protein-tyrosine phosphatase 1 (PTPMT1, Q8WUK0); Cardiolipin synthase (CRLS1, Q9UJA2); Glycerol-3-phosphate acyltransferase

Genes in the diagram
GPAM

Metabolites
CDP-DG(10:0/14:0); CDP-DG(i-16:0/i-16:0); Coenzyme A; Cytidine monophosphate; Cytidine triphosphate; Decanoyl-CoA; Dihydroxyacetone phosphate; Glycerol 3-phosphate; Hydrogen Ion; LysoPA(10:0/0:0); NAD; NADH; PA(10:0/14:0); PG(16:0/16:0); PGP(10:0/14:0); Phosphate; Pyrophosphate; Tetradecanoyl-CoA ; Water

References
PMID 16678169, PMID 21173190, PMID 22409430, PMID 16460752, PMID 24549054, PMID 7772607, PMID 14702039, PMID 17974005